E. coli iJR904 (bioasp/meneco-pp): Glycerophospholipid metabolism
Organism: an organism or community that the file does not name
180 reactions.
The model file names no subsystems; reactions are grouped by the subsystem or pathway that their identifiers have in BiGG, VMH, KEGG or MetaCyc, so a group may be only a fragment of its pathway.

1. Cardiolipin hydrolase (periplasm, n-C16:1)
   Cardiolipin (tetrahexadec-9-enoyl, n-C16:1) + H2O → Phosphatidylglycerol (dihexadec-9-enoyl, n-C16:1) + 1,2-dihexadec-9-enoyl-sn-glycerol 3-phosphate + H+  (periplasm)

2. Phosphatidate phosphatase (periplasmic, n-C16:1)
   H2O + 1,2-dihexadec-9-enoyl-sn-glycerol 3-phosphate → Phosphate + 1,2-Diacyl-sn-glycerol (dihexadec-9-enoyl, n-C16:1)  (periplasm)

3. Phospholipase A1 (phosphatidylglycerol, n-C16:1) (periplasm)
   H2O + Phosphatidylglycerol (dihexadec-9-enoyl, n-C16:1) → 2-Acyl-sn-glycero-3-phosphoglycerol (n-C16:1) + Hexadecenoate (n-C16:1) + H+  (periplasm)

4. Phospholipase A2 (phosphatidylglycerol, n-C16:1) (periplasm)
   H2O + Phosphatidylglycerol (dihexadec-9-enoyl, n-C16:1) → 1-Acyl-sn-glycero-3-phosphoglycerol (n-C16:1) + Hexadecenoate (n-C16:1) + H+  (periplasm)

5. Lysophospholipase L1 (2-acylglycerophosphoglycerol, n-C16:1) (periplasm)
   1-Acyl-sn-glycero-3-phosphoglycerol (n-C16:1) + H2O → Hexadecenoate (n-C16:1) + H+ + Glycerophosphoglycerol  (periplasm)

6. Glycerophosphodiester phosphodiesterase (Glycerophosphoglycerol), EC 3.1.4.46
   Glycerophosphoglycerol + H2O → Glycerol 3-phosphate + Glycerol + H+  (periplasm)

7. Cardiolipin synthase (periplasmic, n-C12:0)
   2 Phosphatidylglycerol (didodecanoyl, n-C12:0) ⇌ Glycerol + Cardiolipin (tetradodecanoyl, n-C12:0)  (periplasm)

8. Cardiolipin synthase (periplasmic, n-C14:0)
   2 Phosphatidylglycerol (ditetradecanoyl, n-C14:0) ⇌ Glycerol + Cardiolipin (tetratetradecanoyl, n-C14:0)  (periplasm)

9. Cardiolipin hydrolase (periplasm, n-C14:0)
   Cardiolipin (tetratetradecanoyl, n-C14:0) + H2O → Phosphatidylglycerol (ditetradecanoyl, n-C14:0) + 1,2-ditetradecanoyl-sn-glycerol 3-phosphate + H+  (periplasm)

10. Phospholipase A1 (phosphatidate, n-C14:0) (periplasm), EC 3.1.1.32
   H2O + 1,2-ditetradecanoyl-sn-glycerol 3-phosphate → Tetradecanoate (n-C14:0) + 2-tetradecanoyl-sn-glycerol 3-phosphate  (periplasm)

11. Phospholipase A2 (phosphatidate, n-C14:0) (periplasm), EC 3.1.1.4
   H2O + 1,2-ditetradecanoyl-sn-glycerol 3-phosphate → Tetradecanoate (n-C14:0) + 1-tetradecanoyl-sn-glycerol 3-phosphate + H+  (periplasm)

12. Phospholipase A1 (phosphatidylglycerol, n-C14:0) (periplasm)
   H2O + Phosphatidylglycerol (ditetradecanoyl, n-C14:0) → 2-Acyl-sn-glycero-3-phosphoglycerol (n-C14:0) + Tetradecanoate (n-C14:0) + H+  (periplasm)

13. Phospholipase A2 (phosphatidylglycerol, n-C14:0) (periplasm)
   H2O + Phosphatidylglycerol (ditetradecanoyl, n-C14:0) → Tetradecanoate (n-C14:0) + H+ + 1-Acyl-sn-glycero-3-phosphoglycerol (n-C14:0)  (periplasm)

14. Lysophospholipase L1 (2-acylglycerophosphoglycerol, n-C14:0) (periplasm)
   1-Acyl-sn-glycero-3-phosphoglycerol (n-C14:0) + H2O → Tetradecanoate (n-C14:0) + H+ + Glycerophosphoglycerol  (periplasm)

15. Cardiolipin synthase (periplasmic, n-C14:1)
   2 Phosphatidylglycerol (ditetradec-7-enoyl, n-C14:1) ⇌ Cardiolipin (tetratetradec-7-enoyl, n-C14:1) + Glycerol  (periplasm)

16. Cardiolipin hydrolase (periplasm, n-C14:1)
   Cardiolipin (tetratetradec-7-enoyl, n-C14:1) + H2O → Phosphatidylglycerol (ditetradec-7-enoyl, n-C14:1) + 1,2-ditetradec-7-enoyl-sn-glycerol 3-phosphate + H+  (periplasm)

17. Phosphatidate phosphatase (periplasmic, n-C14:1)
   H2O + 1,2-ditetradec-7-enoyl-sn-glycerol 3-phosphate → Phosphate + 1,2-Diacyl-sn-glycerol (ditetradec-7-enoyl, n-C14:1)  (periplasm)

18. Phospholipase A1 (phosphatidate, n-C14:1) (periplasm), EC 3.1.1.32
   H2O + 1,2-ditetradec-7-enoyl-sn-glycerol 3-phosphate → 2-tetradec-7-enoyl-sn-glycerol 3-phosphate + Tetradecenoate (n-C14:1)  (periplasm)

19. Phospholipase A2 (phosphatidate, n-C14:1) (periplasm), EC 3.1.1.4
   H2O + 1,2-ditetradec-7-enoyl-sn-glycerol 3-phosphate → Tetradecenoate (n-C14:1) + 1-tetradec-7-enoyl-sn-glycerol 3-phosphate + H+  (periplasm)

20. Lysophospholipase L1 (2-acylglycerophosphotidate, n-C14:1) (periplasm), EC 3.1.1.5
   1-tetradec-7-enoyl-sn-glycerol 3-phosphate + H2O → Glycerol 3-phosphate + Tetradecenoate (n-C14:1) + H+  (periplasm)

21. Phospholipase A1 (phosphatidylglycerol, n-C14:1) (periplasm)
   H2O + Phosphatidylglycerol (ditetradec-7-enoyl, n-C14:1) → 2-Acyl-sn-glycero-3-phosphoglycerol (n-C14:1) + Tetradecenoate (n-C14:1) + H+  (periplasm)

22. Phospholipase A2 (phosphatidylglycerol, n-C14:1) (periplasm)
   H2O + Phosphatidylglycerol (ditetradec-7-enoyl, n-C14:1) → 1-Acyl-sn-glycero-3-phosphoglycerol (n-C14:1) + Tetradecenoate (n-C14:1) + H+  (periplasm)

23. Lysophospholipase L1 (2-acylglycerophosphoglycerol, n-C14:1) (periplasm)
   1-Acyl-sn-glycero-3-phosphoglycerol (n-C14:1) + H2O → Tetradecenoate (n-C14:1) + H+ + Glycerophosphoglycerol  (periplasm)

24. Cardiolipin synthase (periplasmic, n-C16:0)
   2 Phosphatidylglycerol (dihexadecanoyl, n-C16:0) ⇌ Cardiolipin (tetrahexadecanoyl, n-C16:0) + Glycerol  (periplasm)

25. Cardiolipin hydrolase (periplasm, n-C16:0)
   Cardiolipin (tetrahexadecanoyl, n-C16:0) + H2O → Phosphatidylglycerol (dihexadecanoyl, n-C16:0) + 1,2-dihexadecanoyl-sn-glycerol 3-phosphate + H+  (periplasm)

26. Phosphatidate phosphatase (periplasmic, n-C16:0), EC 3.1.3.4
   H2O + 1,2-dihexadecanoyl-sn-glycerol 3-phosphate → Phosphate + 1,2-Diacyl-sn-glycerol (dihexadecanoyl, n-C16:0)  (periplasm)

27. Phospholipase A2 (phosphatidate, n-C16:0) (periplasm), EC 3.1.1.4
   H2O + 1,2-dihexadecanoyl-sn-glycerol 3-phosphate → 1-hexadecanoyl-sn-glycerol 3-phosphate + Hexadecanoate (n-C16:0) + H+  (periplasm)

28. Lysophospholipase L1 (2-acylglycerophosphotidate, n-C16:0) (periplasm), EC 3.1.1.5
   1-hexadecanoyl-sn-glycerol 3-phosphate + H2O → Hexadecanoate (n-C16:0) + Glycerol 3-phosphate + H+  (periplasm)

29. Apolipoprotein N-acyltransferase (phosphatidylglycerol, periplasm)
   Applipoprotein + Phosphatidylglycerol (dihexadecanoyl, n-C16:0) → Lipoprotein + 2-Acyl-sn-glycero-3-phosphoglycerol (n-C16:0)  (periplasm)

30. Phospholipase A1 (phosphatidylglycerol, n-C16:0) (periplasm)
   H2O + Phosphatidylglycerol (dihexadecanoyl, n-C16:0) → Hexadecanoate (n-C16:0) + 2-Acyl-sn-glycero-3-phosphoglycerol (n-C16:0) + H+  (periplasm)

31. Phospholipase A2 (phosphatidylglycerol, n-C16:0) (periplasm)
   H2O + Phosphatidylglycerol (dihexadecanoyl, n-C16:0) → Hexadecanoate (n-C16:0) + 1-Acyl-sn-glycero-3-phosphoglycerol (n-C16:0) + H+  (periplasm)

32. Lysophospholipase L1 (2-acylglycerophosphoglycerol, n-C16:0) (periplasm)
   1-Acyl-sn-glycero-3-phosphoglycerol (n-C16:0) + H2O → Hexadecanoate (n-C16:0) + H+ + Glycerophosphoglycerol  (periplasm)

33. Cardiolipin synthase (periplasmic, n-C18:0)
   2 Phosphatidylglycerol (dioctadecanoyl, n-C18:0) ⇌ Glycerol + Cardiolipin (tetraoctadecanoyl, n-C18:0)  (periplasm)

34. Cardiolipin hydrolase (periplasm, n-C18:0)
   Cardiolipin (tetraoctadecanoyl, n-C18:0) + H2O → Phosphatidylglycerol (dioctadecanoyl, n-C18:0) + 1,2-dioctadecanoyl-sn-glycerol 3-phosphate + H+  (periplasm)

35. Phosphatidate phosphatase (periplasmic, n-C18:0)
   H2O + 1,2-dioctadecanoyl-sn-glycerol 3-phosphate → Phosphate + 1,2-Diacyl-sn-glycerol (dioctadecanoyl, n-C18:0)  (periplasm)

36. Phospholipase A1 (phosphatidate, n-C18:0) (periplasm), EC 3.1.1.32
   H2O + 1,2-dioctadecanoyl-sn-glycerol 3-phosphate → 2-octadecanoyl-sn-glycerol 3-phosphate + Octadecanoate (n-C18:0)  (periplasm)

37. Phospholipase A1 (phosphatidylglycerol, n-C18:0) (periplasm)
   H2O + Phosphatidylglycerol (dioctadecanoyl, n-C18:0) → 2-Acyl-sn-glycero-3-phosphoglycerol (n-C18:0) + Octadecanoate (n-C18:0) + H+  (periplasm)

38. Phospholipase A2 (phosphatidylglycerol, n-C18:0) (periplasm)
   H2O + Phosphatidylglycerol (dioctadecanoyl, n-C18:0) → 1-Acyl-sn-glycero-3-phosphoglycerol (n-C18:0) + Octadecanoate (n-C18:0) + H+  (periplasm)

39. Cardiolipin synthase (periplasmic, n-C18:1)
   2 Phosphatidylglycerol (dioctadec-11-enoyl, n-C18:1) ⇌ Glycerol + Cardiolipin (tetraoctadec-11-enoyl, n-C18:1)  (periplasm)

40. Glycerophosphodiester phosphodiesterase (Glycerophosphocholine), EC 3.1.4.2, 3.1.4.46
   Sn-Glycero-3-phosphocholine + H2O → Choline C5H14NO + H+ + Glycerol 3-phosphate  (cytosol)

41. Glycerol-3-phosphate acyltransferase (C12:0), EC 2.3.1.15
   Dodecanoyl-ACP (n-C12:0ACP) + Glycerol 3-phosphate → ACP + 1-dodecanoyl-sn-glycerol 3-phosphate  (cytosol)

42. Glycerol-3-phosphate acyltransferase (C14:0), EC 2.3.1.15
   Glycerol 3-phosphate + Myristoyl-ACP (n-C14:0ACP) → 1-tetradecanoyl-sn-glycerol 3-phosphate + ACP  (cytosol)

43. 1-tetradecanoyl-sn-glycerol 3-phosphate O-acyltransferase (n-C14:0), EC 2.3.1.51
   1-tetradecanoyl-sn-glycerol 3-phosphate + Myristoyl-ACP (n-C14:0ACP) → 1,2-ditetradecanoyl-sn-glycerol 3-phosphate + ACP  (cytosol)

44. CDP-diacylglycerol synthetase (n-C14:0), EC 2.7.7.41
   CTP C9H12N3O14P3 + H+ + 1,2-ditetradecanoyl-sn-glycerol 3-phosphate → CDP-1,2-ditetradecanoylglycerol + Diphosphate  (cytosol)

45. CDP-Diacylglycerol pyrophostatase (n-C14:0), EC 3.6.1.26
   CDP-1,2-ditetradecanoylglycerol + H2O → 1,2-ditetradecanoyl-sn-glycerol 3-phosphate + 2 H+ + CMP C9H12N3O8P  (cytosol)

46. Phosphatidate phosphatase (n-C14:0)
   H2O + 1,2-ditetradecanoyl-sn-glycerol 3-phosphate → 1,2-Diacyl-sn-glycerol (ditetradecanoyl, n-C14:0) + Phosphate  (cytosol)

47. Phosphatidylglycerol synthase (n-C14:0)
   CDP-1,2-ditetradecanoylglycerol + Glycerol 3-phosphate → H+ + Phosphatidylglycerophosphate (ditetradecanoyl, n-C14:0) + CMP C9H12N3O8P  (cytosol)

48. Phosphatidylglycerol phosphate phosphatase (n-C14:0)
   H2O + Phosphatidylglycerophosphate (ditetradecanoyl, n-C14:0) → Phosphate + Phosphatidylglycerol (ditetradecanoyl, n-C14:0)  (cytosol)

49. Lysophospholipase L2 (acyltransferase, 2-acyl-glycerophosphoethanolamine, n-C14:0)
   2-Acyl-sn-glycero-3-phosphoethanolamine (n-C14:0) + Phosphatidylglycerol (ditetradecanoyl, n-C14:0) → Sn-Glycero-3-phosphoethanolamine + Acyl phosphatidylglycerol (n-C14:0)  (cytosol)

50. Lysophospholipase L2 (acyltransferase, 2-acyl-glycerophosphoglycerol, n-C14:0)
   2-Acyl-sn-glycero-3-phosphoglycerol (n-C14:0) + Phosphatidylglycerol (ditetradecanoyl, n-C14:0) → Glycerophosphoglycerol + Acyl phosphatidylglycerol (n-C14:0)  (cytosol)

51. Glycerophosphodiester phosphodiesterase (Glycerophosphoglycerol), EC 3.1.4.46
   Glycerophosphoglycerol + H2O → H+ + Glycerol 3-phosphate + Glycerol  (cytosol)

52. Glycerol-3-phosphate acyltransferase (C14:1), EC 2.3.1.15
   Glycerol 3-phosphate + Cis-tetradec-7-enoyl-[acyl-carrier protein] (n-C14:1) → ACP + 1-tetradec-7-enoyl-sn-glycerol 3-phosphate  (cytosol)

53. 1-tetradec-7-enoyl-sn-glycerol 3-phosphate O-acyltransferase (n-C14:1), EC 2.3.1.51
   1-tetradec-7-enoyl-sn-glycerol 3-phosphate + Cis-tetradec-7-enoyl-[acyl-carrier protein] (n-C14:1) → 1,2-ditetradec-7-enoyl-sn-glycerol 3-phosphate + ACP  (cytosol)

54. CDP-diacylglycerol synthetase (n-C14:1), EC 2.7.7.41
   CTP C9H12N3O14P3 + H+ + 1,2-ditetradec-7-enoyl-sn-glycerol 3-phosphate → CDP-1,2-ditetradec-7-enoylglycerol + Diphosphate  (cytosol)

55. CDP-Diacylglycerol pyrophostatase (n-C14:1), EC 3.6.1.26
   CDP-1,2-ditetradec-7-enoylglycerol + H2O → 2 H+ + 1,2-ditetradec-7-enoyl-sn-glycerol 3-phosphate + CMP C9H12N3O8P  (cytosol)

56. Phosphatidate phosphatase (n-C14:1)
   H2O + 1,2-ditetradec-7-enoyl-sn-glycerol 3-phosphate → 1,2-Diacyl-sn-glycerol (ditetradec-7-enoyl, n-C14:1) + Phosphate  (cytosol)

57. Diacylglycerol kinase (n-C14:1)
   1,2-Diacyl-sn-glycerol (ditetradec-7-enoyl, n-C14:1) + ATP C10H12N5O13P3 → ADP C10H12N5O10P2 + H+ + 1,2-ditetradec-7-enoyl-sn-glycerol 3-phosphate  (cytosol)

58. Phosphatidylglycerol synthase (n-C14:1)
   CDP-1,2-ditetradec-7-enoylglycerol + Glycerol 3-phosphate → Phosphatidylglycerophosphate (ditetradec-7-enoyl, n-C14:1) + H+ + CMP C9H12N3O8P  (cytosol)

59. Phosphatidylglycerol phosphate phosphatase (n-C14:1)
   H2O + Phosphatidylglycerophosphate (ditetradec-7-enoyl, n-C14:1) → Phosphate + Phosphatidylglycerol (ditetradec-7-enoyl, n-C14:1)  (cytosol)

60. Lysophospholipase L2 (acyltransferase, 2-acyl-glycerophosphoglycerol, n-C14:1)
   2-Acyl-sn-glycero-3-phosphoglycerol (n-C14:1) + Phosphatidylglycerol (ditetradec-7-enoyl, n-C14:1) → Glycerophosphoglycerol + Acyl phosphatidylglycerol (n-C14:1)  (cytosol)

61. Glycerol-3-phosphate acyltransferase (C16:0), EC 2.3.1.15
   Glycerol 3-phosphate + Palmitoyl-ACP (n-C16:0ACP) → ACP + 1-hexadecanoyl-sn-glycerol 3-phosphate  (cytosol)

62. 1-hexadecanoyl-sn-glycerol 3-phosphate O-acyltransferase (n-C16:0), EC 2.3.1.51
   1-hexadecanoyl-sn-glycerol 3-phosphate + Palmitoyl-ACP (n-C16:0ACP) → ACP + 1,2-dihexadecanoyl-sn-glycerol 3-phosphate  (cytosol)

63. Phosphatidate phosphatase (n-C16:0), EC 3.1.3.4
   H2O + 1,2-dihexadecanoyl-sn-glycerol 3-phosphate → Phosphate + 1,2-Diacyl-sn-glycerol (dihexadecanoyl, n-C16:0)  (cytosol)

64. Diacylglycerol kinase (n-C16:0), EC 2.7.1.107
   1,2-Diacyl-sn-glycerol (dihexadecanoyl, n-C16:0) + ATP C10H12N5O13P3 → ADP C10H12N5O10P2 + H+ + 1,2-dihexadecanoyl-sn-glycerol 3-phosphate  (cytosol)

65. Glycerol-3-phosphate acyltransferase (C16:1), EC 2.3.1.15
   Glycerol 3-phosphate + Cis-hexadec-9-enoyl-[acyl-carrier protein] (n-C16:1) → 1-hexadec-9-enoyl-sn-glycerol 3-phosphate + ACP  (cytosol)

66. 1-hexadec-7-enoyl-sn-glycerol 3-phosphate O-acyltransferase (n-C16:1), EC 2.3.1.51
   1-hexadec-9-enoyl-sn-glycerol 3-phosphate + Cis-hexadec-9-enoyl-[acyl-carrier protein] (n-C16:1) → ACP + 1,2-dihexadec-9-enoyl-sn-glycerol 3-phosphate  (cytosol)

67. CDP-diacylglycerol synthetase (n-C16:1), EC 2.7.7.41
   CTP C9H12N3O14P3 + H+ + 1,2-dihexadec-9-enoyl-sn-glycerol 3-phosphate → CDP-1,2-dihexadec-9-enoylglycerol + Diphosphate  (cytosol)

68. CDP-Diacylglycerol pyrophostatase (n-C16:1), EC 3.6.1.26
   CDP-1,2-dihexadec-9-enoylglycerol + H2O → 2 H+ + 1,2-dihexadec-9-enoyl-sn-glycerol 3-phosphate + CMP C9H12N3O8P  (cytosol)

69. Phosphatidate phosphatase (n-C16:1)
   H2O + 1,2-dihexadec-9-enoyl-sn-glycerol 3-phosphate → 1,2-Diacyl-sn-glycerol (dihexadec-9-enoyl, n-C16:1) + Phosphate  (cytosol)

70. Diacylglycerol kinase (n-C16:1)
   1,2-Diacyl-sn-glycerol (dihexadec-9-enoyl, n-C16:1) + ATP C10H12N5O13P3 → ADP C10H12N5O10P2 + H+ + 1,2-dihexadec-9-enoyl-sn-glycerol 3-phosphate  (cytosol)

71. Phosphatidylglycerol synthase (n-C16:1), EC 2.7.8.5
   CDP-1,2-dihexadec-9-enoylglycerol + Glycerol 3-phosphate → H+ + Phosphatidylglycerophosphate (dihexadec-9-enoyl, n-C16:1) + CMP C9H12N3O8P  (cytosol)

72. Phosphatidylserine syntase (n-C16:1), EC 2.7.8.8
   CDP-1,2-dihexadec-9-enoylglycerol + ser-L → H+ + Phosphatidylserine (dihexadec-9-enoyl, n-C16:1) + CMP C9H12N3O8P  (cytosol)

73. Phosphatidylserine decarboxylase (n-C16:1), EC 4.1.1.65
   H+ + Phosphatidylserine (dihexadec-9-enoyl, n-C16:1) → CO2 + Phosphatidylethanolamine (dihexadec-9enoyl, n-C16:1)  (cytosol)

74. Cyclopropane fatty acid synthase (Phosphatidylethanolamine, n-C16:0), EC 2.1.1.79
   2 S-Adenosyl-L-methionine + Phosphatidylethanolamine (dihexadec-9enoyl, n-C16:1) → 2 H+ + Cyclopropane phosphatidylethanolamine (dihexadec-9,10-cyclo-anoyl, n-C16:0 cyclo) + 2 S-Adenosyl-L-homocysteine  (cytosol)

75. Glycerol-3-phosphate acyltransferase (C18:0), EC 2.3.1.15
   Glycerol 3-phosphate + Octadecanoyl-ACP (n-C18:0ACP) → 1-octadecanoyl-sn-glycerol 3-phosphate + ACP  (cytosol)

76. 1-octadecanoyl-sn-glycerol 3-phosphate O-acyltransferase (n-C18:0), EC 2.3.1.51
   1-octadecanoyl-sn-glycerol 3-phosphate + Octadecanoyl-ACP (n-C18:0ACP) → ACP + 1,2-dioctadecanoyl-sn-glycerol 3-phosphate  (cytosol)

77. CDP-diacylglycerol synthetase (n-C18:0), EC 2.7.7.41
   CTP C9H12N3O14P3 + H+ + 1,2-dioctadecanoyl-sn-glycerol 3-phosphate → Diphosphate + CDP-1,2-dioctadecanoylglycerol  (cytosol)

78. CDP-Diacylglycerol pyrophostatase (n-C18:0), EC 3.6.1.26
   CDP-1,2-dioctadecanoylglycerol + H2O → 2 H+ + CMP C9H12N3O8P + 1,2-dioctadecanoyl-sn-glycerol 3-phosphate  (cytosol)

79. Phosphatidate phosphatase (n-C18:0)
   H2O + 1,2-dioctadecanoyl-sn-glycerol 3-phosphate → Phosphate + 1,2-Diacyl-sn-glycerol (dioctadecanoyl, n-C18:0)  (cytosol)

80. Diacylglycerol kinase (n-C18:0)
   1,2-Diacyl-sn-glycerol (dioctadecanoyl, n-C18:0) + ATP C10H12N5O13P3 → ADP C10H12N5O10P2 + H+ + 1,2-dioctadecanoyl-sn-glycerol 3-phosphate  (cytosol)

81. Phosphatidylglycerol synthase (n-C18:0), EC 2.7.8.5
   CDP-1,2-dioctadecanoylglycerol + Glycerol 3-phosphate → Phosphatidylglycerophosphate (dioctadecanoyl, n-C18:0) + H+ + CMP C9H12N3O8P  (cytosol)

82. Phosphatidylglycerol phosphate phosphatase (n-C18:0), EC 3.1.3.27
   H2O + Phosphatidylglycerophosphate (dioctadecanoyl, n-C18:0) → Phosphatidylglycerol (dioctadecanoyl, n-C18:0) + Phosphate  (cytosol)

83. Lysophospholipase L2 (acyltransferase, 2-acyl-glycerophosphoethanolamine, n-C18:0)
   2-Acyl-sn-glycero-3-phosphoethanolamine (n-C18:0) + Phosphatidylglycerol (dioctadecanoyl, n-C18:0) → Sn-Glycero-3-phosphoethanolamine + Acyl phosphatidylglycerol (n-C18:0)  (cytosol)

84. Lysophospholipase L2 (acyltransferase, 2-acyl-glycerophosphoglycerol, n-C18:0)
   2-Acyl-sn-glycero-3-phosphoglycerol (n-C18:0) + Phosphatidylglycerol (dioctadecanoyl, n-C18:0) → Glycerophosphoglycerol + Acyl phosphatidylglycerol (n-C18:0)  (cytosol)

85. Phosphatidylserine syntase (n-C18:0), EC 2.7.8.8
   CDP-1,2-dioctadecanoylglycerol + ser-L → H+ + Phosphatidylserine (dioctadecanoyl, n-C18:0) + CMP C9H12N3O8P  (cytosol)

86. Phosphatidylserine decarboxylase (n-C18:0), EC 4.1.1.65
   H+ + Phosphatidylserine (dioctadecanoyl, n-C18:0) → CO2 + Phosphatidylethanolamine (dioctadecanoyl, n-C18:0)  (cytosol)

87. Glycerol-3-phosphate acyltransferase (C18:1), EC 2.3.1.15
   Glycerol 3-phosphate + Cis-octadec-11-enoyl-[acyl-carrier protein] (n-C18:1) → 1-octadec-11-enoyl-sn-glycerol 3-phosphate + ACP  (cytosol)

88. 1-octadec-7-enoyl-sn-glycerol 3-phosphate O-acyltransferase (n-C18:1), EC 2.3.1.51
   1-octadec-11-enoyl-sn-glycerol 3-phosphate + Cis-octadec-11-enoyl-[acyl-carrier protein] (n-C18:1) → 1,2-dioctadec-11-enoyl-sn-glycerol 3-phosphate + ACP  (cytosol)

89. CDP-diacylglycerol synthetase (n-C18:1), EC 2.7.7.41
   CTP C9H12N3O14P3 + H+ + 1,2-dioctadec-11-enoyl-sn-glycerol 3-phosphate → CDP-1,2-dioctadec-11-enoylglycerol + Diphosphate  (cytosol)

90. CDP-Diacylglycerol pyrophostatase (n-C18:1), EC 3.6.1.26
   CDP-1,2-dioctadec-11-enoylglycerol + H2O → 1,2-dioctadec-11-enoyl-sn-glycerol 3-phosphate + 2 H+ + CMP C9H12N3O8P  (cytosol)

91. Phosphatidate phosphatase (n-C18:1)
   H2O + 1,2-dioctadec-11-enoyl-sn-glycerol 3-phosphate → 1,2-Diacyl-sn-glycerol (dioctadec-11-enoyl, n-C18:1) + Phosphate  (cytosol)

92. Diacylglycerol kinase (n-C18:1)
   1,2-Diacyl-sn-glycerol (dioctadec-11-enoyl, n-C18:1) + ATP C10H12N5O13P3 → 1,2-dioctadec-11-enoyl-sn-glycerol 3-phosphate + ADP C10H12N5O10P2 + H+  (cytosol)

93. Phosphatidylglycerol synthase (n-C18:1), EC 2.7.8.5
   CDP-1,2-dioctadec-11-enoylglycerol + Glycerol 3-phosphate → H+ + CMP C9H12N3O8P + Phosphatidylglycerophosphate (dioctadec-11-enoyl, n-C18:1)  (cytosol)

94. Phosphatidylglycerol phosphate phosphatase (n-C18:1), EC 3.1.3.27
   H2O + Phosphatidylglycerophosphate (dioctadec-11-enoyl, n-C18:1) → Phosphate + Phosphatidylglycerol (dioctadec-11-enoyl, n-C18:1)  (cytosol)

95. Cyclopropane fatty acid synthase (Phosphatidylglycerol, n-C18:0), EC 2.1.1.79
   2 S-Adenosyl-L-methionine + Phosphatidylglycerol (dioctadec-11-enoyl, n-C18:1) → 2 H+ + Cyclopropane phosphatidylglycerol (dioctadec-11,12-cyclo-anoyl, n-C18:0 cyclo) + 2 S-Adenosyl-L-homocysteine  (cytosol)

96. Lysophospholipase L2 (acyltransferase, 2-acyl-glycerophosphoethanolamine, n-C18:1)
   2-Acyl-sn-glycero-3-phosphoethanolamine (n-C18:1) + Phosphatidylglycerol (dioctadec-11-enoyl, n-C18:1) → Sn-Glycero-3-phosphoethanolamine + Acyl phosphatidylglycerol (n-C18:1)  (cytosol)

97. Lysophospholipase L2 (acyltransferase, 2-acyl-glycerophosphoglycerol, n-C18:1)
   2-Acyl-sn-glycero-3-phosphoglycerol (n-C18:1) + Phosphatidylglycerol (dioctadec-11-enoyl, n-C18:1) → Glycerophosphoglycerol + Acyl phosphatidylglycerol (n-C18:1)  (cytosol)

98. Phosphatidylglycerol synthase (n-C12:0), EC 2.7.8.5
   CDP-1,2-didodecanoylglycerol + Glycerol 3-phosphate → H+ + CMP C9H12N3O8P + Phosphatidylglycerophosphate (didodecanoyl, n-C12:0)  (cytosol)

99. Phosphatidylglycerol synthase (n-C16:0), EC 2.7.8.5
   CDP-1,2-dihexadecanoylglycerol + Glycerol 3-phosphate → H+ + Phosphatidylglycerophosphate (dihexadecanoyl, n-C16:0) + CMP C9H12N3O8P  (cytosol)

100. Phosphatidylglycerol phosphate phosphatase (n-C16:0), EC 3.1.3.27
   H2O + Phosphatidylglycerophosphate (dihexadecanoyl, n-C16:0) → Phosphatidylglycerol (dihexadecanoyl, n-C16:0) + Phosphate  (cytosol)

101. Lysophospholipase L2 (acyltransferase, 2-acyl-glycerophosphoethanolamine, n-C16:0)
   2-Acyl-sn-glycero-3-phosphoethanolamine (n-C16:0) + Phosphatidylglycerol (dihexadecanoyl, n-C16:0) → Sn-Glycero-3-phosphoethanolamine + Acyl phosphatidylglycerol (n-C16:0)  (cytosol)

102. Glycerophosphodiester phosphodiesterase (Glycerophosphocholine), EC 3.1.4.2, 3.1.4.46
   Sn-Glycero-3-phosphocholine + H2O → Glycerol 3-phosphate + Choline C5H14NO + H+  (periplasm)

103. Glycerophosphodiester phosphodiesterase (Glycerophosphoserine), EC 3.1.4.46
   Glycerophosphoserine + H2O → H+ + ser-L + Glycerol 3-phosphate  (cytosol)

104. Phosphatidylserine syntase (n-C12:0), EC 2.7.8.8
   CDP-1,2-didodecanoylglycerol + ser-L → H+ + Phosphatidylserine (didodecanoyl, n-C12:0) + CMP C9H12N3O8P  (cytosol)

105. Phosphatidylserine decarboxylase (n-C12:0), EC 4.1.1.65
   H+ + Phosphatidylserine (didodecanoyl, n-C12:0) → CO2 + Phosphatidylethanolamine (didodecanoyl, n-C12:0)  (cytosol)

106. Glycerophosphodiester phosphodiesterase (Glycerophosphoserine), EC 3.1.4.46
   Glycerophosphoserine + H2O → Glycerol 3-phosphate + ser-L + H+  (periplasm)

107. Glycerophosphodiester phosphodiesterase (Glycerophosphoinositol), EC 3.1.4.44
   Sn-Glycero-3-phospho-1-inositol + H2O → H+ + Myo-Inositol + Glycerol 3-phosphate  (cytosol)

108. Glycerophosphodiester phosphodiesterase (Glycerophosphoinositol), EC 3.1.4.44
   Sn-Glycero-3-phospho-1-inositol + H2O → Glycerol 3-phosphate + Myo-Inositol + H+  (periplasm)

109. Lysophospholipase L1 (2-acylglycerophosphotidate, n-C16:1) (periplasm)
   1-hexadec-9-enoyl-sn-glycerol 3-phosphate + H2O → Glycerol 3-phosphate + Hexadecenoate (n-C16:1) + H+  (periplasm)

110. Lysophospholipase L1 (2-acylglycerophosphotidate, n-C18:0) (periplasm), EC 3.1.1.5
   1-octadecanoyl-sn-glycerol 3-phosphate + H2O → Glycerol 3-phosphate + Octadecanoate (n-C18:0) + H+  (periplasm)

111. Lysophospholipase L2 (2-acylglycerophosphotidate, n-C12:0), EC 3.1.1.5
   2-dodecanoyl-sn-glycerol 3-phosphate + H2O → Dodecanoate (n-C12:0) + 2 H+ + Glycerol 3-phosphate  (cytosol)

112. 2-acyl-glycerophospho-ethanolamine acyltransferase (n-C12:0)
   2-Acyl-sn-glycero-3-phosphoethanolamine (n-C12:0) + ATP C10H12N5O13P3 + Dodecanoate (n-C12:0) → Diphosphate + AMP C10H12N5O7P + Phosphatidylethanolamine (didodecanoyl, n-C12:0)  (cytosol)

113. Lysophospholipase L2 (2-acylglycerophosphotidate, n-C14:0), EC 3.1.1.5
   2-tetradecanoyl-sn-glycerol 3-phosphate + H2O → 2 H+ + Tetradecanoate (n-C14:0) + Glycerol 3-phosphate  (cytosol)

114. 2-acyl-glycerophospho-ethanolamine acyltransferase (n-C14:0)
   2-Acyl-sn-glycero-3-phosphoethanolamine (n-C14:0) + ATP C10H12N5O13P3 + Tetradecanoate (n-C14:0) → Phosphatidylethanolamine (ditetradecanoyl, n-C14:0) + Diphosphate + AMP C10H12N5O7P  (cytosol)

115. 2-acyl-glycerophospho-glycerol acyltransferase (n-C14:0)
   2-Acyl-sn-glycero-3-phosphoglycerol (n-C14:0) + ATP C10H12N5O13P3 + Tetradecanoate (n-C14:0) → Diphosphate + AMP C10H12N5O7P + Phosphatidylglycerol (ditetradecanoyl, n-C14:0)  (cytosol)

116. Lysophospholipase L2 (2-acylglycerophosphotidate, n-C14:1), EC 3.1.1.5
   2-tetradec-7-enoyl-sn-glycerol 3-phosphate + H2O → 2 H+ + Tetradecenoate (n-C14:1) + Glycerol 3-phosphate  (cytosol)

117. 2-acyl-glycerophospho-ethanolamine acyltransferase (n-C14:1)
   2-Acyl-sn-glycero-3-phosphoethanolamine (n-C14:1) + ATP C10H12N5O13P3 + Tetradecenoate (n-C14:1) → Diphosphate + AMP C10H12N5O7P + Phosphatidylethanolamine (ditetradec-7-enoyl, n-C14:1)  (cytosol)

118. Lysophospholipase L2 (2-acylglycerophosphotidate, n-C16:0), EC 3.1.1.5
   2-hexadecanoyl-sn-glycerol 3-phosphate + H2O → 2 H+ + Hexadecanoate (n-C16:0) + Glycerol 3-phosphate  (cytosol)

119. 2-acyl-glycerophospho-ethanolamine acyltransferase (n-C16:0), EC 2.3.1.40
   2-Acyl-sn-glycero-3-phosphoethanolamine (n-C16:0) + ATP C10H12N5O13P3 + Hexadecanoate (n-C16:0) → Phosphatidylethanolamine (dihexadecanoyl, n-C16:0) + Diphosphate + AMP C10H12N5O7P  (cytosol)

120. 2-acyl-glycerophospho-glycerol acyltransferase (n-C16:0)
   2-Acyl-sn-glycero-3-phosphoglycerol (n-C16:0) + ATP C10H12N5O13P3 + Hexadecanoate (n-C16:0) → Phosphatidylglycerol (dihexadecanoyl, n-C16:0) + Diphosphate + AMP C10H12N5O7P  (cytosol)

121. Lysophospholipase L2 (2-acylglycerophosphotidate, n-C18:0), EC 3.1.1.5
   2-octadecanoyl-sn-glycerol 3-phosphate + H2O → 2 H+ + Octadecanoate (n-C18:0) + Glycerol 3-phosphate  (cytosol)

122. 2-acyl-glycerophospho-ethanolamine acyltransferase (n-C18:0), EC 2.3.1.40
   2-Acyl-sn-glycero-3-phosphoethanolamine (n-C18:0) + ATP C10H12N5O13P3 + Octadecanoate (n-C18:0) → Phosphatidylethanolamine (dioctadecanoyl, n-C18:0) + Diphosphate + AMP C10H12N5O7P  (cytosol)

123. Lysophospholipase L2 (acyltransferase, 2-acyl-glycerophosphoethanolamine, n-C12:0)
   2-Acyl-sn-glycero-3-phosphoethanolamine (n-C12:0) + Phosphatidylglycerol (didodecanoyl, n-C12:0) → Sn-Glycero-3-phosphoethanolamine + Acyl phosphatidylglycerol (n-C12:0)  (cytosol)

124. Lysophospholipase L2 (acyltransferase, 2-acyl-glycerophosphoglycerol, n-C12:0)
   2-Acyl-sn-glycero-3-phosphoglycerol (n-C12:0) + Phosphatidylglycerol (didodecanoyl, n-C12:0) → Glycerophosphoglycerol + Acyl phosphatidylglycerol (n-C12:0)  (cytosol)

125. Lysophospholipase L2 (2-acylglycerophosphoethanolamine, n-C14:0)
   2-Acyl-sn-glycero-3-phosphoethanolamine (n-C14:0) + H2O → Sn-Glycero-3-phosphoethanolamine + H+ + Tetradecanoate (n-C14:0)  (cytosol)

126. Lysophospholipase L2 (2-acylglycerophosphoethanolamine, n-C14:1)
   2-Acyl-sn-glycero-3-phosphoethanolamine (n-C14:1) + H2O → Sn-Glycero-3-phosphoethanolamine + H+ + Tetradecenoate (n-C14:1)  (cytosol)

127. Lysophospholipase L2 (2-acylglycerophosphoethanolamine, n-C16:0), EC 3.1.1.5
   2-Acyl-sn-glycero-3-phosphoethanolamine (n-C16:0) + H2O → Sn-Glycero-3-phosphoethanolamine + H+ + Hexadecanoate (n-C16:0)  (cytosol)

128. Lysophospholipase L2 (2-acylglycerophosphoethanolamine, n-C16:1)
   2-Acyl-sn-glycero-3-phosphoethanolamine (n-C16:1) + H2O → Sn-Glycero-3-phosphoethanolamine + H+ + Hexadecenoate (n-C16:1)  (cytosol)

129. 2-acyl-glycerophospho-ethanolamine acyltransferase (n-C16:1)
   2-Acyl-sn-glycero-3-phosphoethanolamine (n-C16:1) + ATP C10H12N5O13P3 + Hexadecenoate (n-C16:1) → Phosphatidylethanolamine (dihexadec-9enoyl, n-C16:1) + Diphosphate + AMP C10H12N5O7P  (cytosol)

130. 2-acyl-glycerophospho-glycerol acyltransferase (n-C16:1)
   2-Acyl-sn-glycero-3-phosphoglycerol (n-C16:1) + ATP C10H12N5O13P3 + Hexadecenoate (n-C16:1) → Diphosphate + AMP C10H12N5O7P + Phosphatidylglycerol (dihexadec-9-enoyl, n-C16:1)  (cytosol)

131. Cyclopropane fatty acid synthase (Phosphatidylglycerol, n-C16:0), EC 2.1.1.79
   2 S-Adenosyl-L-methionine + Phosphatidylglycerol (dihexadec-9-enoyl, n-C16:1) → 2 H+ + Cyclopropane phosphatidylglycerol (dihexadec-9,10-cyclo-anoyl, n-C16:0 cyclo) + 2 S-Adenosyl-L-homocysteine  (cytosol)

132. Lysophospholipase L2 (acyltransferase, 2-acyl-glycerophosphoethanolamine, n-C16:1)
   2-Acyl-sn-glycero-3-phosphoethanolamine (n-C16:1) + Phosphatidylglycerol (dihexadec-9-enoyl, n-C16:1) → Sn-Glycero-3-phosphoethanolamine + Acyl phosphatidylglycerol (n-C16:1)  (cytosol)

133. Lysophospholipase L2 (acyltransferase, 2-acyl-glycerophosphoglycerol, n-C16:1)
   2-Acyl-sn-glycero-3-phosphoglycerol (n-C16:1) + Phosphatidylglycerol (dihexadec-9-enoyl, n-C16:1) → Acyl phosphatidylglycerol (n-C16:1) + Glycerophosphoglycerol  (cytosol)

134. Lysophospholipase L2 (2-acylglycerophosphoethanolamine, n-C18:0), EC 3.1.1.5
   2-Acyl-sn-glycero-3-phosphoethanolamine (n-C18:0) + H2O → Sn-Glycero-3-phosphoethanolamine + H+ + Octadecanoate (n-C18:0)  (cytosol)

135. Lysophospholipase L2 (2-acylglycerophosphoglycerol, n-C12:0)
   2-Acyl-sn-glycero-3-phosphoglycerol (n-C12:0) + H2O → Dodecanoate (n-C12:0) + H+ + Glycerophosphoglycerol  (cytosol)

136. Lysophospholipase L2 (2-acylglycerophosphoglycerol, n-C14:0)
   2-Acyl-sn-glycero-3-phosphoglycerol (n-C14:0) + H2O → H+ + Glycerophosphoglycerol + Tetradecanoate (n-C14:0)  (cytosol)

137. Lysophospholipase L2 (2-acylglycerophosphoglycerol, n-C14:1)
   2-Acyl-sn-glycero-3-phosphoglycerol (n-C14:1) + H2O → H+ + Glycerophosphoglycerol + Tetradecenoate (n-C14:1)  (cytosol)

138. Lysophospholipase L2 (2-acylglycerophosphoglycerol, n-C16:0)
   2-Acyl-sn-glycero-3-phosphoglycerol (n-C16:0) + H2O → H+ + Glycerophosphoglycerol + Hexadecanoate (n-C16:0)  (cytosol)

139. Lysophospholipase L2 (2-acylglycerophosphoglycerol, n-C16:1)
   2-Acyl-sn-glycero-3-phosphoglycerol (n-C16:1) + H2O → H+ + Hexadecenoate (n-C16:1) + Glycerophosphoglycerol  (cytosol)

140. Lysophospholipase L2 (2-acylglycerophosphoglycerol, n-C18:1)
   2-Acyl-sn-glycero-3-phosphoglycerol (n-C18:1) + H2O → H+ + Glycerophosphoglycerol + Octadecenoate (n-C18:1)  (cytosol)

141. 2-acyl-glycerophospho-ethanolamine acyltransferase (n-C18:1)
   2-Acyl-sn-glycero-3-phosphoethanolamine (n-C18:1) + ATP C10H12N5O13P3 + Octadecenoate (n-C18:1) → Phosphatidylethanolamine (dioctadec-11-enoyl, n-C18:1) + Diphosphate + AMP C10H12N5O7P  (cytosol)

142. 2-acyl-glycerophospho-glycerol acyltransferase (n-C18:1)
   2-Acyl-sn-glycero-3-phosphoglycerol (n-C18:1) + ATP C10H12N5O13P3 + Octadecenoate (n-C18:1) → Diphosphate + Phosphatidylglycerol (dioctadec-11-enoyl, n-C18:1) + AMP C10H12N5O7P  (cytosol)

143. Phosphatidate phosphatase (periplasmic, n-C18:1)
   H2O + 1,2-dioctadec-11-enoyl-sn-glycerol 3-phosphate → Phosphate + 1,2-Diacyl-sn-glycerol (dioctadec-11-enoyl, n-C18:1)  (periplasm)

144. Phosphatidylglycerol phosphate phosphatase (periplasm, n-C14:0), EC 3.1.3.27
   H2O + Phosphatidylglycerophosphate (didodecanoyl, n-C12:0) → Phosphatidylglycerol (didodecanoyl, n-C12:0) + Phosphate  (periplasm)

145. Phospholipase A1 (phosphatidylglycerol, n-C12:0) (periplasm)
   H2O + Phosphatidylglycerol (didodecanoyl, n-C12:0) → Dodecanoate (n-C12:0) + H+ + 2-Acyl-sn-glycero-3-phosphoglycerol (n-C12:0)  (periplasm)

146. Phospholipase A2 (phosphatidylglycerol, n-C12:0) (periplasm)
   H2O + Phosphatidylglycerol (didodecanoyl, n-C12:0) → 1-Acyl-sn-glycero-3-phosphoglycerol (n-C12:0) + Dodecanoate (n-C12:0) + H+  (periplasm)

147. Lysophospholipase L1 (2-acylglycerophosphoglycerol, n-C12:0) (periplasm)
   1-Acyl-sn-glycero-3-phosphoglycerol (n-C12:0) + H2O → Dodecanoate (n-C12:0) + H+ + Glycerophosphoglycerol  (periplasm)

148. Phosphatidylglycerol phosphate phosphatase (periplasm, n-C16:0), EC 3.1.3.27
   H2O + Phosphatidylglycerophosphate (dihexadecanoyl, n-C16:0) → Phosphate + Phosphatidylglycerol (dihexadecanoyl, n-C16:0)  (periplasm)

149. Phosphatidylglycerol phosphate phosphatase (periplasm, n-C16:1), EC 3.1.3.27
   H2O + Phosphatidylglycerophosphate (dihexadec-9-enoyl, n-C16:1) → Phosphatidylglycerol (dihexadec-9-enoyl, n-C16:1) + Phosphate  (periplasm)

150. Phosphatidylglycerol phosphate phosphatase (periplasm, n-C18:0), EC 3.1.3.27
   H2O + Phosphatidylglycerophosphate (dioctadecanoyl, n-C18:0) → Phosphate + Phosphatidylglycerol (dioctadecanoyl, n-C18:0)  (periplasm)

151. Phosphatidylglycerol phosphate phosphatase (periplasm, n-C18:1), EC 3.1.3.27
   H2O + Phosphatidylglycerophosphate (dioctadec-11-enoyl, n-C18:1) → Phosphatidylglycerol (dioctadec-11-enoyl, n-C18:1) + Phosphate  (periplasm)

152. Phospholipase A1 (phosphatidylglycerol, n-C18:1) (periplasm)
   H2O + Phosphatidylglycerol (dioctadec-11-enoyl, n-C18:1) → Octadecenoate (n-C18:1) + H+ + 2-Acyl-sn-glycero-3-phosphoglycerol (n-C18:1)  (periplasm)

153. Phospholipase A2 (phosphatidylglycerol, n-C18:1) (periplasm)
   H2O + Phosphatidylglycerol (dioctadec-11-enoyl, n-C18:1) → Octadecenoate (n-C18:1) + H+ + 1-Acyl-sn-glycero-3-phosphoglycerol (n-C18:1)  (periplasm)

154. Phospholipase A1 (phosphatidate, n-C12:0) (periplasm), EC 3.1.1.32
   H2O + 1,2-didodecanoyl-sn-glycerol 3-phosphate → Dodecanoate (n-C12:0) + 2-dodecanoyl-sn-glycerol 3-phosphate  (periplasm)

155. Phospholipase A1 (phosphatidate, n-C18:1) (periplasm)
   H2O + 1,2-dioctadec-11-enoyl-sn-glycerol 3-phosphate → Octadecenoate (n-C18:1) + 2-octadec-11-enoyl-sn-glycerol 3-phosphate  (periplasm)

156. Phospholipase A1 (phosphatidylethanolamine, n-C14:0) (periplasm)
   H2O + Phosphatidylethanolamine (ditetradecanoyl, n-C14:0) → Tetradecanoate (n-C14:0) + 2-Acyl-sn-glycero-3-phosphoethanolamine (n-C14:0) + H+  (periplasm)

157. Phospholipase A1 (phosphatidylethanolamine, n-C16:1) (periplasm)
   H2O + Phosphatidylethanolamine (dihexadec-9enoyl, n-C16:1) → 2-Acyl-sn-glycero-3-phosphoethanolamine (n-C16:1) + Hexadecenoate (n-C16:1) + H+  (periplasm)

158. Phospholipase A1 (phosphatidylethanolamine, n-C18:0) (periplasm), EC 3.1.1.32
   H2O + Phosphatidylethanolamine (dioctadecanoyl, n-C18:0) → 2-Acyl-sn-glycero-3-phosphoethanolamine (n-C18:0) + Octadecanoate (n-C18:0) + H+  (periplasm)

159. Phospholipase A1 (phosphatidylethanolamine, n-C18:1) (periplasm)
   H2O + Phosphatidylethanolamine (dioctadec-11-enoyl, n-C18:1) → Octadecenoate (n-C18:1) + 2-Acyl-sn-glycero-3-phosphoethanolamine (n-C18:1) + H+  (periplasm)

160. Phospholipase A2 (phosphatidate, n-C12:0) (periplasm), EC 3.1.1.4
   H2O + 1,2-didodecanoyl-sn-glycerol 3-phosphate → Dodecanoate (n-C12:0) + 1-dodecanoyl-sn-glycerol 3-phosphate + H+  (periplasm)

161. Phospholipase A2 (phosphatidate, n-C18:1) (periplasm)
   H2O + 1,2-dioctadec-11-enoyl-sn-glycerol 3-phosphate → Octadecenoate (n-C18:1) + 1-octadec-11-enoyl-sn-glycerol 3-phosphate + H+  (periplasm)

162. Lysophospholipase L1 (2-acylglycerophosphotidate, n-C18:1) (periplasm)
   1-octadec-11-enoyl-sn-glycerol 3-phosphate + H2O → Octadecenoate (n-C18:1) + Glycerol 3-phosphate + H+  (periplasm)

163. Phospholipase A2 (phosphatidylethanolamine, n-C12:0) (periplasm)
   H2O + Phosphatidylethanolamine (didodecanoyl, n-C12:0) → Dodecanoate (n-C12:0) + 1-Acyl-sn-glycero-3-phosphoethanolamine (n-C12:0) + H+  (periplasm)

164. Lysophospholipase L1 (2-acylglycerophosphoethanolamine, n-C12:0) (periplasm)
   1-Acyl-sn-glycero-3-phosphoethanolamine (n-C12:0) + H2O → Dodecanoate (n-C12:0) + H+ + Sn-Glycero-3-phosphoethanolamine  (periplasm)

165. Glycerophosphodiester phosphodiesterase (Glycerophosphoethanolamine), EC 3.1.4.2, 3.1.4.46
   Sn-Glycero-3-phosphoethanolamine + H2O → Ethanolamine + Glycerol 3-phosphate + H+  (periplasm)

166. Phospholipase A2 (phosphatidylethanolamine, n-C14:0) (periplasm)
   H2O + Phosphatidylethanolamine (ditetradecanoyl, n-C14:0) → Tetradecanoate (n-C14:0) + 1-Acyl-sn-glycero-3-phosphoethanolamine (n-C14:0) + H+  (periplasm)

167. Lysophospholipase L1 (2-acylglycerophosphoethanolamine, n-C14:0) (periplasm)
   1-Acyl-sn-glycero-3-phosphoethanolamine (n-C14:0) + H2O → Tetradecanoate (n-C14:0) + H+ + Sn-Glycero-3-phosphoethanolamine  (periplasm)

168. Phospholipase A2 (phosphatidylethanolamine, n-C14:1) (periplasm)
   H2O + Phosphatidylethanolamine (ditetradec-7-enoyl, n-C14:1) → 1-Acyl-sn-glycero-3-phosphoethanolamine (n-C14:1) + Tetradecenoate (n-C14:1) + H+  (periplasm)

169. Lysophospholipase L1 (2-acylglycerophosphoethanolamine, n-C14:1) (periplasm)
   1-Acyl-sn-glycero-3-phosphoethanolamine (n-C14:1) + H2O → Tetradecenoate (n-C14:1) + H+ + Sn-Glycero-3-phosphoethanolamine  (periplasm)

170. Phospholipase A2 (phosphatidylethanolamine, n-C16:0) (periplasm)
   H2O + Phosphatidylethanolamine (dihexadecanoyl, n-C16:0) → Hexadecanoate (n-C16:0) + 1-Acyl-sn-glycero-3-phosphoethanolamine (n-C16:0) + H+  (periplasm)

171. Phospholipase A2 (phosphatidylethanolamine, n-C18:0) (periplasm)
   H2O + Phosphatidylethanolamine (dioctadecanoyl, n-C18:0) → 1-Acyl-sn-glycero-3-phosphoethanolamine (n-C18:0) + Octadecanoate (n-C18:0) + H+  (periplasm)

172. Lysophospholipase L1 (2-acylglycerophosphoethanolamine, n-C18:0) (periplasm)
   1-Acyl-sn-glycero-3-phosphoethanolamine (n-C18:0) + H2O → Octadecanoate (n-C18:0) + H+ + Sn-Glycero-3-phosphoethanolamine  (periplasm)

173. Phospholipase A2 (phosphatidylethanolamine, n-C18:1) (periplasm)
   H2O + Phosphatidylethanolamine (dioctadec-11-enoyl, n-C18:1) → Octadecenoate (n-C18:1) + 1-Acyl-sn-glycero-3-phosphoethanolamine (n-C18:1) + H+  (periplasm)

174. Lysophospholipase L1 (2-acylglycerophosphoethanolamine, n-C18:1) (periplasm)
   1-Acyl-sn-glycero-3-phosphoethanolamine (n-C18:1) + H2O → Octadecenoate (n-C18:1) + H+ + Sn-Glycero-3-phosphoethanolamine  (periplasm)

175. Phosphatidylserine decarboxylase (n-C14:0)
   H+ + Phosphatidylserine (ditetradecanoyl, n-C14:0) → CO2 + Phosphatidylethanolamine (ditetradecanoyl, n-C14:0)  (cytosol)

176. Phosphatidylserine decarboxylase (n-C14:1)
   H+ + Phosphatidylserine (ditetradec-7-enoyl, n-C14:1) → CO2 + Phosphatidylethanolamine (ditetradec-7-enoyl, n-C14:1)  (cytosol)

177. Phosphatidylserine decarboxylase (n-C18:1), EC 4.1.1.65
   H+ + Phosphatidylserine (dioctadec-11-enoyl, n-C18:1) → CO2 + Phosphatidylethanolamine (dioctadec-11-enoyl, n-C18:1)  (cytosol)

178. Diacylglycerol kinase (n-C12:0)
   1,2-Diacyl-sn-glycerol (didodecanoyl, n-C12:0) + ATP C10H12N5O13P3 → ADP C10H12N5O10P2 + H+ + 1,2-didodecanoyl-sn-glycerol 3-phosphate  (cytosol)

179. CDP-diacylglycerol synthetase (n-C12:0), EC 2.7.7.41
   CTP C9H12N3O14P3 + H+ + 1,2-didodecanoyl-sn-glycerol 3-phosphate → CDP-1,2-didodecanoylglycerol + Diphosphate  (cytosol)

180. Phosphatidate phosphatase (n-C12:0)
   H2O + 1,2-didodecanoyl-sn-glycerol 3-phosphate → 1,2-Diacyl-sn-glycerol (didodecanoyl, n-C12:0) + Phosphate  (cytosol)